Transport, Outer Membrane Porin in an organism or community that the file does not name
Subsystem of SRR9274739.asm1 (Gibbons-Lab/2021_microbiome_course_data), a genome-scale metabolic model of an organism or community that the file does not name. It holds 103 reactions and 4 genes.
The model file names no subsystems; reactions are grouped by the subsystem or pathway that their identifiers have in BiGG, VMH, KEGG or MetaCyc, so a group may be only a fragment of its pathway.

- 3 AMP [extracellular space] ⇌ 3 AMP [periplasm]. 3AMP transport via diffusion (extracellular to periplasm), no gene assigned. MetaNetX MNXR94857.
- 3 CMP [extracellular space] ⇌ 3 CMP [periplasm]. 3CMP transport via diffusion (extracellular to periplasm), no gene assigned. MetaNetX MNXR94861.
- N-Acetyl-D-glucosamine [extracellular space] ⇌ N-Acetyl-D-glucosamine [periplasm]. N-Acetyl-D-glucosamine transport via diffusion (extracellular to periplasm), no gene assigned. MetaNetX MNXR95252.
- Acetate [extracellular space] ⇌ Acetate [periplasm]. Acetate transport via diffusion (extracellular to periplasm), encoded by k141_120_190. Rhea 27814, 27815; MetaNetX MNXR95431.
- Adenine [extracellular space] ⇌ Adenine [periplasm]. Adenine transport via diffusion (extracellular to periplasm), no gene assigned. MetaNetX MNXR95445.
- 2-Aminoethylphosphonate [extracellular space] ⇌ 2-Aminoethylphosphonate [periplasm]. AEP transport via diffusion extracellular to periplasm, no gene assigned. MetaNetX MNXR95499.
- L-Alanine [extracellular space] ⇌ L-Alanine [periplasm]. L-alanine transport via diffusion (extracellular to periplasm), no gene assigned. MetaNetX MNXR95706.
- N-Acetyl-D-glucosamine(anhydrous)N-Acetylmuramic acid [extracellular space] ⇌ N-Acetyl-D-glucosamine(anhydrous)N-Acetylmuramic acid [periplasm]. GlcNAc-anhMurNAc transport via diffusion (extracellular to periplasm), no gene assigned. MetaNetX MNXR95839.
- L-Arabinose [extracellular space] ⇌ L-Arabinose [periplasm]. L-arabinose transport via diffusion (extracellular to periplasm), no gene assigned. MetaNetX MNXR95913.
- L-Arginine [extracellular space] ⇌ L-Arginine [periplasm]. L-arginine transport via diffusion (extracellular to periplasm), no gene assigned. Rhea 32143, 32144; MetaNetX MNXR95951.
- L-Asparagine [extracellular space] ⇌ L-Asparagine [periplasm]. L-asparagine transport via diffusion (extracellular to periplasm), no gene assigned. MetaNetX MNXR96069.
- Arsenite [extracellular space] ⇌ Arsenite [periplasm]. Arsenite transport via diffusion (extracellular to periplasm), no gene assigned. MetaNetX MNXR96073.
- Butyrate (n-C4:0) [extracellular space] ⇌ Butyrate (n-C4:0) [periplasm]. Butyrate transport via diffusion (extracellular to periplasm), encoded by k141_120_190. MetaNetX MNXR96352.
- Calcium [extracellular space] ⇌ Calcium [periplasm]. Calcium (Ca+2) transport via diffusion (extracellular to periplasm) (EC 3.6.3.8), encoded by k141_120_190. Rhea 29671, 29672; MetaNetX MNXR96436.
- Cadmium [extracellular space] ⇌ Cadmium [periplasm]. Cadmium (Cd+2) transport via diffusion (extracellular to periplasm), encoded by k141_120_190. Rhea 28707, 28708; MetaNetX MNXR96499.
- Choline [extracellular space] ⇌ Choline [periplasm]. Choline transport via diffusion (extracellular to periplasm), no gene assigned. Rhea 32751, 32752; MetaNetX MNXR96693.
- Cellobiose [extracellular space] ⇌ Cellobiose [periplasm]. Cellobiose transport transport via diffusion extracellular to periplasm, no gene assigned. MetaNetX MNXR96760.
- Chloride [extracellular space] ⇌ Chloride [periplasm]. Chloride (Cl-1) transport via diffusion (extracellular to periplasm), encoded by k141_120_190. Rhea 29823, 29824; MetaNetX MNXR96797.
- Chloramphenicol [extracellular space] ⇌ Chloramphenicol [periplasm]. Chloramphenicol transport via diffusion (extracellular to periplasm), no gene assigned. Rhea 35287, 35288; MetaNetX MNXR96808.
- CO2 [extracellular space] ⇌ CO2 [periplasm]. CO2 transport via diffusion (extracellular to periplasm), encoded by k141_120_190 (can also be spontaneous). MetaNetX MNXR96810.
- Co2+ [extracellular space] ⇌ Co2+ [periplasm]. Cobalt (Co+2) transport via diffusion (extracellular to periplasm), encoded by k141_120_190. Rhea 28578, 28579; MetaNetX MNXR96821.
- L-Carnitine [extracellular space] ⇌ L-Carnitine [periplasm]. L-carnitine transport via diffusion (extracellular to periplasm), no gene assigned. Rhea 34959, 34960; MetaNetX MNXR96906.
- Copper [extracellular space] ⇌ Copper [periplasm]. Copper (Cu+2) transport via diffusion (extracellular to periplasm), encoded by k141_120_190. Rhea 28703, 28704; MetaNetX MNXR96951.
- 1,5-Diaminopentane [extracellular space] ⇌ 1,5-Diaminopentane [periplasm]. 1,5-Diaminopentane transport via diffusion (extracellular to periplasm), no gene assigned. MetaNetX MNXR97147.
- Decanoate (n-C10:0) [extracellular space] ⇌ Decanoate (n-C10:0) [periplasm]. Decanoate transport via diffusion (extracellular to periplasm), no gene assigned. MetaNetX MNXR97181.
- Deoxyguanosine [extracellular space] ⇌ Deoxyguanosine [periplasm]. Deoxyguanosine transport via diffusion (extracellular to periplasm), no gene assigned. MetaNetX MNXR97324.
- Deoxyinosine [extracellular space] ⇌ Deoxyinosine [periplasm]. Deoxyinosine transport via diffusion (extracellular to periplasm), no gene assigned. MetaNetX MNXR97466.
- Doxorubicin [extracellular space] ⇌ Doxorubicin [periplasm]. Doxorubicin transport via diffusion (extracellular to periplasm), no gene assigned. Rhea 35079, 35080; MetaNetX MNXR97760.
- Deoxyribose [extracellular space] ⇌ Deoxyribose [periplasm]. Deoxyribose transport via diffusion extracellular to periplasm, no gene assigned. MetaNetX MNXR97783.
- D-Lactate [extracellular space] ⇌ D-Lactate [periplasm]. D-lactate transport via diffusion (extracellular to periplasm), no gene assigned. MetaNetX MNXR97840.
- Ethanol [extracellular space] ⇌ Ethanol [periplasm]. Ethanol transport via diffusion (extracellular to periplasm), encoded by k141_120_190. Rhea 35267, 35268; MetaNetX MNXR97980.
- Fe2+ [extracellular space] ⇌ Fe2+ [periplasm]. Iron (II) transport via diffusion (extracellular to periplasm), encoded by k141_120_190 or k141_16_2. Rhea 28486, 28487; MetaNetX MNXR99505.
- Iron (Fe3+) [extracellular space] ⇌ Iron (Fe3+) [periplasm]. Iron (III) transport via diffusion (extracellular to periplasm), encoded by k141_120_190. Rhea 34971, 34972; MetaNetX MNXR99522.
- Formate [extracellular space] ⇌ Formate [periplasm]. Formate transport via diffusion (extracellular to periplasm), encoded by k141_120_190. Rhea 29679, 29680; MetaNetX MNXR99620.
- D-Fructose [extracellular space] ⇌ D-Fructose [periplasm]. D-fructose transport via diffusion (extracellular to periplasm), no gene assigned. MetaNetX MNXR99663.
- L-Fucose [extracellular space] ⇌ L-Fucose [periplasm]. L-fucose transport via diffusion (extracellular to periplasm), no gene assigned. MetaNetX MNXR99704.
- Fusidic acid [extracellular space] ⇌ Fusidic acid [periplasm]. Fusidic acid transport via diffusion (extracellular to periplasm), no gene assigned. Rhea 35103, 35104; MetaNetX MNXR99717.
- Beta D-Galactose [extracellular space] ⇌ Beta D-Galactose [periplasm]. Beta D-galactose transport via diffusion (extracellular to periplasm), no gene assigned. MetaNetX MNXR99953.
- D-Galactarate [extracellular space] ⇌ D-Galactarate [periplasm]. D-galactarte transport via diffusion (extracellular to periplasm), no gene assigned. Rhea 28478, 28479; MetaNetX MNXR99963.
- D-Glucuronate [extracellular space] ⇌ D-Glucuronate [periplasm]. D-glucuronat transport via diffusion (extracellular to periplasm), encoded by k141_120_190. MetaNetX MNXR100235.
- L-Glutamine [extracellular space] ⇌ L-Glutamine [periplasm]. L-glutamine transport via diffusion (extracellular to periplasm), no gene assigned. MetaNetX MNXR100259.
- Glycine betaine [extracellular space] ⇌ Glycine betaine [periplasm]. Glycine betaine transport via diffusion (extracellular to periplasm), no gene assigned. Rhea 28943, 28944; MetaNetX MNXR100317.
- Glycerol 3-phosphate [extracellular space] ⇌ Glycerol 3-phosphate [periplasm]. Glycerol-3-phosphate transport via diffusion (extracellular to periplasm), no gene assigned. Rhea 34967, 34968; MetaNetX MNXR100308.
- Glycolate [extracellular space] ⇌ Glycolate [periplasm]. Glycolate transport via diffusion (extracellular to periplasm), no gene assigned. Rhea 29447, 29448; MetaNetX MNXR100333.
- Glycerol [extracellular space] ⇌ Glycerol [periplasm]. Glycerol transport via diffusion (extracellular to periplasm), encoded by k141_120_190. Rhea 29675, 29676; MetaNetX MNXR100343.
- Guanosine [extracellular space] ⇌ Guanosine [periplasm]. Guanosine transport via diffusion (extracellular to periplasm), no gene assigned. MetaNetX MNXR100433.
- H2O [extracellular space] ⇌ H2O [periplasm]. H2O transport via diffusion (extracellular to periplasm), encoded by k141_120_190 (can also be spontaneous). Rhea 29667, 29668; MetaNetX MNXR98641.
- Hydrogen [extracellular space] ⇌ Hydrogen [periplasm]. Hydrogen transport via diffusion (extracellular to periplasm), encoded by k141_120_190. MetaNetX MNXR100495.
- L-Histidine [extracellular space] ⇌ L-Histidine [periplasm]. L-histidine transport via diffusion (extracellular to periplasm), no gene assigned. MetaNetX MNXR100649.
- Hexanoate (n-C6:0) [extracellular space] ⇌ Hexanoate (n-C6:0) [periplasm]. Hexanoate transport via diffusion (extracellular to periplasm), no gene assigned. MetaNetX MNXR100750.
- Hypoxanthine [extracellular space] ⇌ Hypoxanthine [periplasm]. Hypoxanthine transport via diffusion (extracellular to periplasm), encoded by k141_120_190. MetaNetX MNXR100749.
- H+ [extracellular space] ⇌ H+ [periplasm]. Proton transport via diffusion (extracellular to periplasm), encoded by k141_120_190. Rhea 34979, 34980; MetaNetX MNXR100765.
- L-Isoleucine [extracellular space] ⇌ L-Isoleucine [periplasm]. L-isoleucine transport via diffusion (extracellular to periplasm), encoded by k141_120_190. MetaNetX MNXR100824.
- Indole [extracellular space] ⇌ Indole [periplasm]. Indole transport via diffusion (extracellular to periplasm), no gene assigned. MetaNetX MNXR100836.
- Potassium [extracellular space] ⇌ Potassium [periplasm]. Potassium transport via diffusion (extracellular to periplasm), encoded by k141_120_190. Rhea 29463, 29464; MetaNetX MNXR100950.
- L-alanine-L-glutamate [extracellular space] ⇌ L-alanine-L-glutamate [periplasm]. L-alanyl-L-glutamate transport via diffusion (extracellular to periplasm), no gene assigned. Rhea 35135, 35136; MetaNetX MNXR101005.
- Lactose [extracellular space] ⇌ Lactose [periplasm]. Lactose transport via diffusion (extracellular to periplasm), no gene assigned. MetaNetX MNXR101027.
- L-Leucine [extracellular space] ⇌ L-Leucine [periplasm]. L-leucine transport via diffusion (extracellular to periplasm), encoded by k141_120_190. MetaNetX MNXR101057.
- L-Lysine [extracellular space] ⇌ L-Lysine [periplasm]. L-lysine transport via diffusion (extracellular to periplasm), encoded by k141_120_190. MetaNetX MNXR101269.
- L-Lyxose [extracellular space] ⇌ L-Lyxose [periplasm]. L-Lyxose transport via diffusion (extracellular to periplasm), no gene assigned. MetaNetX MNXR101272.
- L-Lactate [extracellular space] ⇌ L-Lactate [periplasm]. L-lactate transport via diffusion (extracellular to periplasm), no gene assigned. Rhea 34987, 34988; MetaNetX MNXR100999.
- D-Mannose [extracellular space] ⇌ D-Mannose [periplasm]. D-mannose transport via diffusion (extracellular to periplasm), no gene assigned. MetaNetX MNXR101402.
- Melibiose [extracellular space] ⇌ Melibiose [periplasm]. Melibiose transport via diffusion (extracellular to periplasm), no gene assigned. MetaNetX MNXR138589.
- Methanol [extracellular space] ⇌ Methanol [periplasm]. Methanol transport via diffusion (extracellular to periplasm), encoded by k141_120_190 (can also be spontaneous). Rhea 34871, 34872; MetaNetX MNXR101464.
- L-Methionine [extracellular space] ⇌ L-Methionine [periplasm]. L-methionine transport via diffusion (extracellular to periplasm), no gene assigned. MetaNetX MNXR101493.
- Magnesium [extracellular space] ⇌ Magnesium [periplasm]. Magnesium (Mg+2) transport via diffusion (extracellular to periplasm), encoded by k141_120_190 or k141_16_115. Rhea 29827, 29828; MetaNetX MNXR101507.
- Manganese [extracellular space] ⇌ Manganese [periplasm]. Manganese (Mn+2) transport via diffusion (extracellular to periplasm), encoded by k141_120_190. Rhea 28699, 28700; MetaNetX MNXR101670.
- Molybdate [extracellular space] ⇌ Molybdate [periplasm]. Molybdate transport via diffusion (extracellular to periplasm), encoded by k141_120_190. Rhea 34907, 34908; MetaNetX MNXR101690.
- Methanesulfonate [extracellular space] ⇌ Methanesulfonate [periplasm]. Methanesulfonate transport via diffusion (extracellular to periplasm), encoded by k141_120_190. MetaNetX MNXR101742.
- Sodium [extracellular space] ⇌ Sodium [periplasm]. Sodium transport via diffusion (extracellular to periplasm), encoded by k141_120_190. Rhea 34963, 34964; MetaNetX MNXR101804.
- Ammonium [extracellular space] ⇌ Ammonium [periplasm]. Ammonia transport via diffusion (extracellular to periplasm), encoded by k141_120_190 (can also be spontaneous). Rhea 28747, 28748; MetaNetX MNXR101950.
- Nickel [extracellular space] ⇌ Nickel [periplasm]. Nickel transport via diffusion (extracellular to periplasm), encoded by k141_120_190. Rhea 29831, 29832; MetaNetX MNXR101958.
- Nitrite [extracellular space] ⇌ Nitrite [periplasm]. Nitrite transport via diffusion (extracellular to periplasm), encoded by k141_120_190. Rhea 28983, 28984; MetaNetX MNXR101912.
- Nitrate [extracellular space] ⇌ Nitrate [periplasm]. Nitrate transport via diffusion (extracellular to periplasm), encoded by k141_120_190. Rhea 34923, 34924; MetaNetX MNXR101992.
- O2 [extracellular space] ⇌ O2 [periplasm]. Oxygen transport via diffusion (extracellular to periplasm), spontaneous (no gene). MetaNetX MNXR102090.
- Octanoate (n-C8:0) [extracellular space] ⇌ Octanoate (n-C8:0) [periplasm]. Octanoate transport via diffusion (extracellular to periplasm), no gene assigned. Rhea 29759, 29760; MetaNetX MNXR99126.
- Ornithine [extracellular space] ⇌ Ornithine [periplasm]. Ornithine transport via diffusion (extracellular to periplasm), no gene assigned. MetaNetX MNXR102223.
- Phenethylamine [extracellular space] ⇌ Phenethylamine [periplasm]. Phenethylamine transport via diffusion (extracellular to periplasm), no gene assigned. Rhea 29743, 29744; MetaNetX MNXR102462.
- Phosphate [extracellular space] ⇌ Phosphate [periplasm]. Phosphate transport via diffusion (extracellular to periplasm), encoded by k141_120_190. Rhea 32823, 32824; MetaNetX MNXR102871.
- Propionate (n-C3:0) [extracellular space] ⇌ Propionate (n-C3:0) [periplasm]. Propionate transport via diffusion, encoded by k141_120_190. MetaNetX MNXR103094.
- L-Prolinylglycine [extracellular space] ⇌ L-Prolinylglycine [periplasm]. L-Prolinylglycine transport via diffusion (extracellular to periplasm), no gene assigned. MetaNetX MNXR103191.
- L-Proline [extracellular space] ⇌ L-Proline [periplasm]. L-proline transport via diffusion (extracellular to periplasm), no gene assigned. MetaNetX MNXR103213.
- Putrescine [extracellular space] ⇌ Putrescine [periplasm]. Putrescine transport via diffusion (extracellular to periplasm), no gene assigned. MetaNetX MNXR103339.
- Pyruvate [extracellular space] ⇌ Pyruvate [periplasm]. Pyruvate transport via diffusion (extracellular to periplasm), encoded by k141_120_190. MetaNetX MNXR103384.
- D-Ribose [extracellular space] ⇌ D-Ribose [periplasm]. Ribose transport via diffusion (extracellular to periplasm), no gene assigned. MetaNetX MNXR104036.
- L-Rhamnose [extracellular space] ⇌ L-Rhamnose [periplasm]. L-rhamnose transport via diffusion (extracellular to periplasm), no gene assigned. Rhea 34995, 34996; MetaNetX MNXR104042.
- Selenate [extracellular space] ⇌ Selenate [periplasm]. Selenate transport via diffusion (extracellular to periplasm), no gene assigned. Rhea 34887, 34888; MetaNetX MNXR104327.
- Selenite [extracellular space] ⇌ Selenite [periplasm]. Selenite transport via diffusion (extracellular to periplasm), no gene assigned. Rhea 34891, 34892; MetaNetX MNXR104325.
- Sulfite [extracellular space] ⇌ Sulfite [periplasm]. Sulfite transport via diffusion (extracellular to periplasm), encoded by k141_120_190. MetaNetX MNXR104460.
- Sulfate [extracellular space] ⇌ Sulfate [periplasm]. Sulfate transport via diffusion (extracellular to periplasm), encoded by k141_120_190 or k141_49_36. Rhea 34983, 34984; MetaNetX MNXR104469.
- Sucrose [extracellular space] ⇌ Sucrose [periplasm]. Sucrose transport transport via diffusion (extracellular to periplasm), no gene assigned. MetaNetX MNXR104641.
- Taurine [extracellular space] ⇌ Taurine [periplasm]. Taurine transport via diffusion (extracellular to periplasm), encoded by k141_120_190. MetaNetX MNXR104733.
- Thymidine [extracellular space] ⇌ Thymidine [periplasm]. Thymidine transport via diffusion (extracellular to periplasm), no gene assigned. MetaNetX MNXR104821.
- L-Threonine [extracellular space] ⇌ L-Threonine [periplasm]. L-threonine transport via diffusion (extracellular to periplasm), no gene assigned. Rhea 35019, 35020; MetaNetX MNXR104852.
- Trehalose [extracellular space] ⇌ Trehalose [periplasm]. Trehalose transport via diffusion (extracellular to periplasm), no gene assigned. Rhea 17629, 17630; MetaNetX MNXR104933.
- Thiosulfate [extracellular space] ⇌ Thiosulfate [periplasm]. Thiosulfate transport via diffusion (extracellular to periplasm), encoded by k141_120_190. Rhea 32807, 32808; MetaNetX MNXR104966.
- Tetracycline [extracellular space] ⇌ Tetracycline [periplasm]. Tetracycline transport via diffusion (extracellular to periplasm), no gene assigned. Rhea 35239, 35240; MetaNetX MNXR104976.
- Urate [extracellular space] ⇌ Urate [periplasm]. Uric acid transport, no gene assigned.
- L-Valine [extracellular space] ⇌ L-Valine [periplasm]. L-valine transport via diffusion (extracellular to periplasm), encoded by k141_120_190. Rhea 29703, 29704; MetaNetX MNXR105190.
- Xanthine [extracellular space] ⇌ Xanthine [periplasm]. Xanthine transport via diffusion (extracellular to periplasm), no gene assigned. MetaNetX MNXR105226.
- Xanthosine [extracellular space] ⇌ Xanthosine [periplasm]. Xanthosine transport via diffusion (extracellular to periplasm), no gene assigned. MetaNetX MNXR105247.
- D-Xylose [extracellular space] ⇌ D-Xylose [periplasm]. D-xylose transport via diffusion (extracellular to periplasm), no gene assigned. MetaNetX MNXR105270.
- Zinc [extracellular space] ⇌ Zinc [periplasm]. Zinc (Zn+2) transport via diffusion (extracellular to periplasm), encoded by k141_120_190. Rhea 29351, 29352; MetaNetX MNXR105280.